One subsystem of Bacteroides_caccae (ChildrenGutMicrobialGEMs), a genome-scale metabolic model of Bacteroides caccae: 3 reactions.

- D-fructose-1,6-bisphosphate ⇌ Glyceraldehyde3-phosphate + Glycerone-phosphate in the cytosol. D-Fructose-1,6-bisphosphate D-glyceraldehyde-3-phosphate-lyase (EC 4.1.2.13), no gene assigned.
- ATP + D-fructose-6-phosphate ⇌ ADP + D-fructose-1,6-bisphosphate in the cytosol. ATP:D-fructose-6-phosphate 1-phosphotransferase (EC 2.7.1.11), no gene assigned.
- H2O + D-fructose-1,6-bisphosphate → H+ + Phosphate + D-fructose-6-phosphate in the cytosol. D-Fructose-1,6-bisphosphate 1-phosphohydrolase (EC 3.1.3.11), no gene assigned.

Subsystem: Methane metabolism